KBase model GCF_000013045.1: genome-scale metabolic model of Salinibacter ruber DSM 13855

The model has 1042 reactions, 997 metabolites and 631 genes. Metabolites by compartment: cytosol 946, extracellular space 51.
The model file names no subsystems; reactions are grouped by the subsystem or pathway that their identifiers have in BiGG, VMH, KEGG or MetaCyc, so a group may be only a fragment of its pathway.

Subsystems (reactions, genes):
- Reactions with no subsystem: 205, 185
- Glycerophospholipid metabolism: 91, 14
- Exchange and demand reactions: 53, 0
- Purine metabolism: 45, 31
- Pyrimidine metabolism: 39, 32
- Fatty acid biosynthesis: 30, 19
- Transport: 26, 26
- Porphyrin and chlorophyll metabolism: 23, 15
- Transport, Inner Membrane: 22, 18
- Glycine, serine and threonine metabolism: 21, 23
- Arginine and proline metabolism: 19, 18
- Valine, leucine and isoleucine degradation: 18, 12
- Glycolysis / Gluconeogenesis: 18, 26
- Phenylalanine, tyrosine and tryptophan biosynthesis: 18, 16
- Lipopolysaccharide biosynthesis: 18, 1
- Fatty acid elongation: 17, 6
- Folate biosynthesis: 16, 11
- Ubiquinone and other terpenoid-quinone biosynthesis: 16, 10
- Cysteine and methionine metabolism: 16, 17
- Alanine, aspartate and glutamate metabolism: 15, 17
- Terpenoid backbone biosynthesis: 14, 8
- Pentose phosphate pathway: 13, 14
- Citrate cycle (TCA cycle): 12, 10
- Histidine metabolism: 12, 17
- Nicotinate and nicotinamide metabolism: 12, 13
- Pantothenate and CoA biosynthesis: 11, 8
- Amino sugar and nucleotide sugar metabolism: 11, 13
- Starch and sucrose metabolism: 10, 7
- Lipopolysaccharide Biosynthesis / Recycling: 10, 0
- Vitamin B6 metabolism: 9, 8
- Riboflavin metabolism: 9, 6
- Oxidative Phosphorylation: 8, 11
- Valine, leucine and isoleucine biosynthesis: 8, 6
- Peptidoglycan biosynthesis: 7, 4
- One carbon pool by folate: 7, 5
- Lysine biosynthesis: 7, 4
- Pyruvate metabolism: 7, 7
- Streptomycin biosynthesis: 6, 12
- Thiamine metabolism: 6, 5
- Inorganic Ion Transport and Metabolism: 6, 8
- Glyoxylate and dicarboxylate metabolism: 6, 6
- Phenylalanine metabolism: 5, 7
- Fatty Acid Degradation: 5, 6
- beta-Alanine metabolism: 5, 8
- Cofactor and Prosthetic Group Biosynthesis: 4, 9
- Methane metabolism: 4, 6
- Tryptophan metabolism: 4, 5
- Fructose and mannose metabolism: 4, 5
- Glycerolipid metabolism: 4, 9
- Galactose metabolism: 4, 7
- Carotenoid biosynthesis: 3, 2
- Transport, extracellular: 3, 2
- Sulfur metabolism: 3, 1
- D-Alanine metabolism: 3, 2
- Lysine degradation: 3, 5
- Propanoate metabolism: 3, 2
- Cysteine Metabolism: 2, 2
- Pentose and glucuronate interconversions: 2, 2
- glycerol-3-phosphate to cytochrome bo oxidase electron transfer: 2, 1
- Inositol phosphate metabolism: 2, 1
- Carbon fixation in photosynthetic organisms: 2, 2
- Aminobenzoate degradation: 2, 4
- superpathway of chorismate metabolism: 2, 1
- Citric Acid Cycle: 2, 4
- Butanoate metabolism: 2, 4
- D-Glutamine and D-glutamate metabolism: 2, 2
- Glutathione metabolism: 2, 7
- aerobic respiration I (cytochrome c): 2, 6
- long-chain fatty acid activation: 2, 3
- Valine, leucine, and isoleucine metabolism: 2, 2
- Alternate Carbon Metabolism: 2, 1
- Fatty Acid Metabolism: 2, 0
- Lipid A-core biosynthesis (E. coli K-12): 2, 0
- Benzoate degradation: 1, 1
- (aminomethyl)phosphonate degradation: 1, 2
- Methionine Metabolism: 1, 2
- Transport, Vacuolar: 1, 0
- Purine and Pyrimidine Biosynthesis: 1, 1
- Cyanoamino acid metabolism: 1, 2
- superpathway of phospholipid biosynthesis I (bacteria): 1, 2
- Peptidoglycan Metabolism: 1, 1
- Lipoic acid metabolism: 1, 1
- superoxide radicals degradation: 1, 1
- Oxidoreduction of electron transfer metabolites: 1, 14
- rubber biosynthesis: 1, 1
- heterolactic fermentation: 1, 1
- ATP biosynthesis: 1, 6
- enterobacterial common antigen biosynthesis: 1, 2
- Synthesis and degradation of ketone bodies: 1, 1
- Central Metabolism: 1, 2
- Carbon fixation pathways in prokaryotes: 1, 4
- superpathway of cytosolic glycolysis (plants), pyruvate dehydrogenase and TCA cycle: 1, 1
- Channel-type facilitator: 1, 7
- Styrene degradation: 1, 2
- trehalose biosynthesis I: 1, 1
- Nucleotide Metabolism: 1, 1
- superpathway of histidine, purine, and pyrimidine biosynthesis: 1, 1
- Transport, Outer Membrane Porin: 1, 4
- Respiration: 1, 1
- sedoheptulose bisphosphate bypass: 1, 2
- pentose phosphate pathway (oxidative branch) I: 1, 1
- Fatty acid activation: 1, 3
- Threonine and Lysine Metabolism: 1, 0
- L-lysine biosynthesis I: 1, 0
- superpathway of (Kdo)2-lipid A biosynthesis: 1, 0
- Fatty acid synthesis: 1, 0
- Teichoic acid biosynthesis: 1, 0

Biomass reaction GramNegativeBiomass auto biomass: 35.5403 H2O + 40.1102 ATP + 0.00309647 NAD + 0.00309647 NADP + 0.00309647 CoA + 0.00309647 FAD + 0.00309647 Pyridoxal phosphate + 0.00309647 S-Adenosyl-L-methionine + 0.219088 L-Glutamate + 0.00309647 Heme + 0.00309647 Mn2+ + 0.50987 Glycine + 0.00309647 Zn2+ + 0.427934 L-Alanine + 0.135407 GTP + 0.285438 L-Lysine + 0.200831 L-Aspartate + 0.00309647 GSH + 0.00309647 Sulfate + 0.246697 L-Arginine + 0.0841036 CTP + 0.219088 L-Glutamine + 0.179456 L-Serine + 0.00309647 TPP + 0.00309647 Cu2+ + 0.127801 L-Methionine + 0.0908319 UTP + 0.00309647 Ca2+ + 0.0472019 L-Tryptophan + 0.154519 L-Phenylalanine + 0.120677 L-Tyrosine + 0.0761465 L-Cysteine + 0.00309647 Tetrahydrofolate + 0.00309647 Cl- + 0.375389 L-Leucine + 0.0108602 dATP + 0.00309647 Putrescine + 0.0792636 L-Histidine + 0.184355 L-Proline + 0.200831 L-Asparagine + 0.00309647 Co2+ + 0.352233 L-Valine + 0.211073 L-Threonine + 0.00309647 Calomide + 0.00309647 10-Formyltetrahydrofolate + 0.00309647 K+ + 0.00309647 Riboflavin + 0.0211758 dGTP + 0.00309647 Mg + 0.00309647 Spermidine + 0.241799 L-Isoleucine + 0.00309647 5-Methyltetrahydrofolate + 0.0211758 dCTP + 0.0108602 TTP + 0.00309647 Siroheme + 0.0250106 Bactoprenyl diphosphate + 0.00309647 Fe2+ + 0.00309647 fe3 + 0.00309647 ACP + 0.00309647 2-Demethylmenaquinone 8 + 0.0250106 core oligosaccharide lipid A + 0.00309647 Menaquinone 8 + 0.010648 phosphatidylethanolamine dioctadecanoyl + 0.010648 Phosphatidylglycerol dioctadecanoyl + 0.00309647 Ubiquinone-8 + 0.0250106 Peptidoglycan polymer (n subunits) + 0.010648 Diisoheptadecanoylphosphatidylethanolamine + 0.010648 Dianteisoheptadecanoylphosphatidylethanolamine + 0.010648 Diisoheptadecanoylphosphatidylglycerol + 0.010648 Dianteisoheptadecanoylphosphatidylglycerol + 0.010648 Stearoylcardiolipin (B. subtilis) + 0.010648 Isoheptadecanoylcardiolipin (B. subtilis) + 0.010648 Anteisoheptadecanoylcardiolipin (B. subtilis) + Protein biosynthesis + DNA replication + RNA transcription => 40 ADP + 39.9969 Phosphate + 0.48459 PPi + 40 H+ + 0.00309647 Dimethylbenzimidazole + 0.00309647 Cobinamide + Biomass + 0.00309647 apo-ACP + 0.0250106 Peptidoglycan polymer (n-1 subunits)